One subsystem of reconC (resendislab/Modeling_Heterogeneity_Cancer_Metabolism_MICOM), a genome-scale metabolic model of Homo sapiens: 75 reactions.

Boundary reactions, mitochondrion, leaves the system: dATP(4-); dCTP; dGTP; dTTP(4-).
Boundary reactions, nucleus, leaves the system: dGTP; dTTP(4-).
Boundary reactions, cytoplasm, leaves the system: taurine; L-cystine.
Boundary reactions, endoplasmic reticulum, leaves the system: phosphatidylethanolamine.
Boundary reactions, extracellular space, both ways: acetate; acetoacetate; Acetone; acetylcholine; 2-oxoglutarate(2-); L-alanine; L-argininium(1+); L-asparagine; L-aspartate(1-); calcium(2+); choline; cholesterol; chloride; carbon dioxide; L-cysteine; dopaminium(1+); folic acid; D-galactose; L-glutamine; L-glutamate(1-); glycine; glycine betaine; proton; hydrogen peroxide; hydrogencarbonate; L-histidine; L-isoleucine; myo-inositol; L-leucine; L-lysinium(1+); L-methionine; methylglyoxal; sodium(1+); nicotinamide; ammonium; dioxygen; oleate; phosphatidylethanolamine; phosphatidylglycerol(1-); L-phenylalanine; hydrogenphosphate; propionate; L-proline; pyridoxine; pyruvate; riboflavin; fatty acid anion; L-serine; sulfate; sphingosylphosphocholine acid; succinate(2-); taurine; thiamine(1+); L-threonine; all-cis-5,8,11,14,17-icosapentaenoate; L-tryptophan; L-tyrosine; UTP(4-); L-valine; calciol; orotate; S-sulfo-L-cysteine; 4-methyl-2-oxopentanoate; 5-amino-1-(5-phospho-D-ribosyl)imidazole-4-carboxamide(2-); N-carbamoyl-L-aspartate(2-); sn-glycerol 3-phosphate(2-).

Subsystem: Exchange/demand reaction